A KEGG organism pathway
Organism: Chlamydia psittaci C19/98 (Prokaryotes > Bacteria > Chlamydiota > Chlamydia)
Derived from the reference map by orthology, which does not show that the pathway is active here.

[Reactions]
  UDP-N-acetyl-alpha-D-glucosamine => UDP-N-acetyl-3-(1-carboxyvinyl)-D-glucosamine. Phosphoenolpyruvate + UDP-N-acetyl-alpha-D-glucosamine <=> UDP-N-acetyl-3-(1-carboxyvinyl)-D-glucosamine + Orthophosphate (R00660, EC 2.5.1.7). Catalysed by UDP-N-acetylglucosamine 1-carboxyvinyltransferase: murA (CPS0C_0196).
  UDP-N-acetyl-3-(1-carboxyvinyl)-D-glucosamine => UDP-N-acetylmuramate. UDP-N-acetylmuramate + NAD+ <=> UDP-N-acetyl-3-(1-carboxyvinyl)-D-glucosamine + NADH + H+ (R03191, EC 1.3.1.98). Catalysed by UDP-N-acetylmuramate dehydrogenase: murB (CPS0C_0840).
  UDP-N-acetylmuramate => UDP-N-acetylmuramoyl-L-alanine. ATP + UDP-N-acetylmuramate + L-Alanine <=> ADP + Orthophosphate + UDP-N-acetylmuramoyl-L-alanine (R03193, EC 6.3.2.8). Catalysed by UDP-N-acetylmuramate--alanine ligase: murC (CPS0C_0927).
  UDP-N-acetylmuramoyl-L-alanine => UDP-N-acetylmuramoyl-L-alanyl-D-glutamate. ATP + UDP-N-acetylmuramoyl-L-alanine + D-Glutamate <=> ADP + Orthophosphate + UDP-N-acetylmuramoyl-L-alanyl-D-glutamate (R02783, EC 6.3.2.9). Catalysed by UDP-N-acetylmuramoylalanine--D-glutamate ligase: murD (CPS0C_0931).
  UDP-N-acetylmuramoyl-L-alanyl-gamma-D-glutamyl-L-lysine + D-Alanyl-D-alanine => UDPMurNAc(oyl-L-Ala-D-gamma-Glu-L-Lys-D-Ala-D-Ala). ATP + UDP-N-acetylmuramoyl-L-alanyl-gamma-D-glutamyl-L-lysine + D-Alanyl-D-alanine <=> ADP + Orthophosphate + UDPMurNAc(oyl-L-Ala-D-gamma-Glu-L-Lys-D-Ala-D-Ala) (R04573, EC 6.3.2.10). Catalysed by UDP-N-acetylmuramoyl-tripeptide--D-alanyl-D-alanine ligase: murF (CPS0C_0933).
  UDPMurNAc(oyl-L-Ala-D-gamma-Glu-L-Lys-D-Ala-D-Ala) + di-trans,poly-cis-Undecaprenyl phosphate => MurAc(oyl-L-Ala-D-gamma-Glu-L-Lys-D-Ala-D-Ala)-diphospho-undecaprenol. UDPMurNAc(oyl-L-Ala-D-gamma-Glu-L-Lys-D-Ala-D-Ala) + di-trans,poly-cis-Undecaprenyl phosphate <=> UMP + MurAc(oyl-L-Ala-D-gamma-Glu-L-Lys-D-Ala-D-Ala)-diphospho-undecaprenol (R05629, EC 2.7.8.13). Catalysed by phospho-N-acetylmuramoyl-pentapeptide-transferase: mraY (CPS0C_0932).
  MurAc(oyl-L-Ala-D-gamma-Glu-L-Lys-D-Ala-D-Ala)-diphospho-undecaprenol => Undecaprenyl-diphospho-N-acetylmuramoyl-(N-acetylglucosamine)-L-alanyl-gamma-D-glutamyl-L-lysyl-D-alanyl-D-alanine. MurAc(oyl-L-Ala-D-gamma-Glu-L-Lys-D-Ala-D-Ala)-diphospho-undecaprenol + UDP-N-acetyl-alpha-D-glucosamine <=> Undecaprenyl-diphospho-N-acetylmuramoyl-(N-acetylglucosamine)-L-alanyl-gamma-D-glutamyl-L-lysyl-D-alanyl-D-alanine + UDP (R05662, EC 2.4.1.227). Catalysed by UDP-N-acetylglucosamine--N-acetylmuramyl-(pentapeptide) pyrophosphoryl-undecaprenol N-acetylglucosamine transferase: CPS0C_0928.
  UDP-N-acetylmuramoyl-L-alanyl-D-glutamate => UDP-N-acetylmuramoyl-L-alanyl-gamma-D-glutamyl-meso-2,6-diaminopimelate. ATP + UDP-N-acetylmuramoyl-L-alanyl-D-glutamate + meso-2,6-Diaminoheptanedioate <=> ADP + Orthophosphate + UDP-N-acetylmuramoyl-L-alanyl-gamma-D-glutamyl-meso-2,6-diaminopimelate (R02788, EC 6.3.2.13). Catalysed by UDP-N-acetylmuramoyl-L-alanyl-D-glutamate--2,6-diaminopimelate ligase: murE (CPS0C_0413).
  UDP-N-acetylmuramoyl-L-alanyl-gamma-D-glutamyl-meso-2,6-diaminopimelate + D-Alanyl-D-alanine => UDP-N-acetylmuramoyl-L-alanyl-D-glutamyl-6-carboxy-L-lysyl-D-alanyl-D-alanine. ATP + UDP-N-acetylmuramoyl-L-alanyl-gamma-D-glutamyl-meso-2,6-diaminopimelate + D-Alanyl-D-alanine <=> ADP + Orthophosphate + UDP-N-acetylmuramoyl-L-alanyl-D-glutamyl-6-carboxy-L-lysyl-D-alanyl-D-alanine (R04617, EC 6.3.2.10). Catalysed by UDP-N-acetylmuramoyl-tripeptide--D-alanyl-D-alanine ligase: murF.
  UDP-N-acetylmuramoyl-L-alanyl-D-glutamyl-6-carboxy-L-lysyl-D-alanyl-D-alanine + di-trans,poly-cis-Undecaprenyl phosphate => Undecaprenyl-diphospho-N-acetylmuramoyl-L-alanyl-D-glutamyl-meso-2,6-diaminopimeloyl-D-alanyl-D-alanine. UDP-N-acetylmuramoyl-L-alanyl-D-glutamyl-6-carboxy-L-lysyl-D-alanyl-D-alanine + di-trans,poly-cis-Undecaprenyl phosphate <=> UMP + Undecaprenyl-diphospho-N-acetylmuramoyl-L-alanyl-D-glutamyl-meso-2,6-diaminopimeloyl-D-alanyl-D-alanine (R05630, EC 2.7.8.13). Catalysed by phospho-N-acetylmuramoyl-pentapeptide-transferase: mraY.
  Undecaprenyl-diphospho-N-acetylmuramoyl-L-alanyl-D-glutamyl-meso-2,6-diaminopimeloyl-D-alanyl-D-alanine => Undecaprenyl-diphospho-N-acetylmuramoyl-(N-acetylglucosamine)-L-alanyl-D-glutamyl-meso-2,6-diaminopimeloyl-D-alanyl-D-alanine. Undecaprenyl-diphospho-N-acetylmuramoyl-L-alanyl-D-glutamyl-meso-2,6-diaminopimeloyl-D-alanyl-D-alanine + UDP-N-acetyl-alpha-D-glucosamine <=> Undecaprenyl-diphospho-N-acetylmuramoyl-(N-acetylglucosamine)-L-alanyl-D-glutamyl-meso-2,6-diaminopimeloyl-D-alanyl-D-alanine + UDP (R05032, EC 2.4.1.227). Catalysed by UDP-N-acetylglucosamine--N-acetylmuramyl-(pentapeptide) pyrophosphoryl-undecaprenol N-acetylglucosamine transferase: CPS0C_0928.
  UDP-N-acetyl-3-(1-carboxyvinyl)-D-glucosamine => UDP-N-acetylmuramate. UDP-N-acetylmuramate + NADP+ <=> UDP-N-acetyl-3-(1-carboxyvinyl)-D-glucosamine + NADPH + H+ (R03192, EC 1.3.1.98). Catalysed by UDP-N-acetylmuramate dehydrogenase: murB.
  D-Alanine <=> D-Alanyl-D-alanine. ATP + 2 D-Alanine <=> ADP + Orthophosphate + D-Alanyl-D-alanine (R01150, EC 6.3.2.4). Catalysed by D-alanine-D-alanine ligase: murC.
  trans,trans-Farnesyl diphosphate => di-trans,poly-cis-Undecaprenyl diphosphate. trans,trans-Farnesyl diphosphate + 8 Isopentenyl diphosphate <=> di-trans,poly-cis-Undecaprenyl diphosphate + 8 Diphosphate (R06447, EC 2.5.1.31). Catalysed by undecaprenyl diphosphate synthase: uppS (CPS0C_0201).

[Other genes on the map]
  ftsW (CPS0C_0929): cell division protein [K03588; EC 2.4.99.28]
  CPS0C_0972: putative cell shape-determining protein [K05837; EC 2.4.99.28]
  CPS0C_0410: putative penicillin binding protein [K03587; EC 3.4.16.4]
  CPS0C_0080: D-alanyl-D-alanine carboxypeptidase [K07258; EC 3.4.16.4]

Name of this pathway: Peptidoglycan biosynthesis - Chlamydia psittaci C19/98
KEGG pathway chc00550
Class: Metabolism > Glycan biosynthesis and metabolism
